Biosynthesis of unsaturated fatty acids - Pseudomonas sp. Y39-6
KEGG pathway psyq01040
Organism: Pseudomonas sp. Y39-6 (Prokaryotes > Bacteria > other Gammaproteobacteria > Pseudomonas)
Genes are placed on KEGG's reference pathway by orthology. The organism may not use every step.
Class: Metabolism > Lipid metabolism

Reactions:
  (6Z,9Z,12Z,15Z,18Z,21Z)-Tetracosahexaenoyl-CoA => (2E,6Z,9Z,12Z,15Z,18Z,21Z)-Tetracosaheptaenoyl-CoA. (6Z,9Z,12Z,15Z,18Z,21Z)-Tetracosahexaenoyl-CoA + Oxygen <=> (2E,6Z,9Z,12Z,15Z,18Z,21Z)-Tetracosaheptaenoyl-CoA + Hydrogen peroxide (R07934, EC 1.3.3.6). Catalysed by acyl-CoA oxidase: HXW90_15655.
  (6Z,9Z,12Z,15Z,18Z)-Tetracosapentaenoyl-CoA => (2E,6Z,9Z,12Z,15Z,18Z)-Tetracosahexaenoyl-CoA. (6Z,9Z,12Z,15Z,18Z)-Tetracosapentaenoyl-CoA + Oxygen <=> (2E,6Z,9Z,12Z,15Z,18Z)-Tetracosahexaenoyl-CoA + Hydrogen peroxide (R07950, EC 1.3.3.6). Catalysed by acyl-CoA oxidase: HXW90_15655.
  Palmitoyl-CoA => Hexadecanoic acid. Palmitoyl-CoA + H2O <=> CoA + Hexadecanoic acid (R01274, EC 3.1.2.2, 3.1.2.20, 3.1.2.-). Catalysed by acyl-CoA thioesterase I: HXW90_09215; acyl-CoA thioesterase II: tesB (HXW90_27505); acyl-CoA thioesterase: HXW90_30920.
  Stearoyl-CoA => Oleoyl-CoA. Stearoyl-CoA + 2 Ferrocytochrome b5 + Oxygen + 2 H+ <=> Oleoyl-CoA + 2 Ferricytochrome b5 + 2 H2O (R02222, EC 1.14.19.1). Catalysed by stearoyl-CoA desaturase (Delta-9 desaturase): HXW90_00995.
  Palmitoyl-CoA => Palmitoleoyl-CoA. Palmitoyl-CoA + 2 Ferrocytochrome b5 + Oxygen + 2 H+ <=> Palmitoleoyl-CoA + 2 Ferricytochrome b5 + 2 H2O (R12173, EC 1.14.19.1). Catalysed by stearoyl-CoA desaturase (Delta-9 desaturase): HXW90_00995.
